# Biosynthesis of amino acids - Candidatus Portiera aleyrodidarum BT-B-HRs
KEGG pathway ply01230
Organism: Candidatus Portiera aleyrodidarum BT-B-HRs (Prokaryotes > Bacteria > other Gammaproteobacteria > Portiera)
Derived from the reference map by orthology, which does not show that the pathway is active here.
Class: Pathway map

## Shikimate pathway, phosphoenolpyruvate + erythrose-4P => chorismate (module M00022, complete in this genome)
Step 1: Phosphoenolpyruvate + D-Erythrose 4-phosphate => 2-Dehydro-3-deoxy-D-arabino-heptonate 7-phosphate. Phosphoenolpyruvate + D-Erythrose 4-phosphate + H2O <=> 2-Dehydro-3-deoxy-D-arabino-heptonate 7-phosphate + Orthophosphate (R01826, EC 2.5.1.54). Catalysed by 3-deoxy-7-phosphoheptulonate synthase: C530_165.
Step 2: 2-Dehydro-3-deoxy-D-arabino-heptonate 7-phosphate => 3-Dehydroquinate. 2-Dehydro-3-deoxy-D-arabino-heptonate 7-phosphate <=> 3-Dehydroquinate + Orthophosphate (R03083, EC 4.2.3.4). Catalysed by 3-dehydroquinate synthase: C530_158.
Step 3: 3-Dehydroquinate => 3-Dehydroshikimate. 3-Dehydroquinate <=> 3-Dehydroshikimate + H2O (R03084, EC 4.2.1.10). Catalysed by 3-dehydroquinate dehydratase II: C530_197.
Step 4: 3-Dehydroshikimate => Shikimate. Shikimate + NADP+ <=> 3-Dehydroshikimate + NADPH + H+ (R02413, EC 1.1.1.25). Catalysed by shikimate dehydrogenase: C530_207.
Step 5: Shikimate => Shikimate 3-phosphate. ATP + Shikimate <=> ADP + Shikimate 3-phosphate (R02412, EC 2.7.1.71). Catalysed by shikimate kinase: C530_159.
Step 6: Shikimate 3-phosphate => 5-O-(1-Carboxyvinyl)-3-phosphoshikimate. Phosphoenolpyruvate + Shikimate 3-phosphate <=> Orthophosphate + 5-O-(1-Carboxyvinyl)-3-phosphoshikimate (R03460, EC 2.5.1.19). Catalysed by 3-phosphoshikimate 1-carboxyvinyltransferase: C530_143.
Step 7: 5-O-(1-Carboxyvinyl)-3-phosphoshikimate => Chorismate. 5-O-(1-Carboxyvinyl)-3-phosphoshikimate <=> Chorismate + Orthophosphate (R01714, EC 4.2.3.5). Catalysed by chorismate synthase: C530_149.

## Tryptophan biosynthesis, chorismate => tryptophan (module M00023, complete in this genome)
Step 1: Chorismate => Anthranilate. Chorismate + Ammonia <=> Anthranilate + Pyruvate + H2O (R00985, EC 4.1.3.27). Catalysed by anthranilate synthase component I: C530_244; anthranilate synthase component II: C530_245. Alternatively: Chorismate + L-Glutamine <=> Anthranilate + Pyruvate + L-Glutamate (R00986, EC 4.1.3.27). Catalysed by anthranilate synthase component I: C530_244; anthranilate synthase component II: C530_245.
Step 2: Anthranilate => N-(5-Phospho-D-ribosyl)anthranilate. N-(5-Phospho-D-ribosyl)anthranilate + Diphosphate <=> Anthranilate + 5-Phospho-alpha-D-ribose 1-diphosphate (R01073, EC 2.4.2.18). Catalysed by anthranilate phosphoribosyltransferase: C530_246.
Step 3: N-(5-Phospho-D-ribosyl)anthranilate <=> 1-(2-Carboxyphenylamino)-1-deoxy-D-ribulose 5-phosphate (R03509, EC 5.3.1.24). Catalysed by phosphoribosylanthranilate isomerase: C530_037.
Step 4: 1-(2-Carboxyphenylamino)-1-deoxy-D-ribulose 5-phosphate => Indoleglycerol phosphate. 1-(2-Carboxyphenylamino)-1-deoxy-D-ribulose 5-phosphate <=> Indoleglycerol phosphate + CO2 + H2O (R03508, EC 4.1.1.48). Catalysed by indole-3-glycerol phosphate synthase: C530_247.
Step 5: Indoleglycerol phosphate => L-Tryptophan. L-Serine + Indoleglycerol phosphate <=> L-Tryptophan + D-Glyceraldehyde 3-phosphate + H2O (R02722, EC 4.2.1.20). Catalysed by tryptophan synthase alpha chain: C530_229; tryptophan synthase beta chain: C530_228.

## Threonine biosynthesis, aspartate => homoserine => threonine (module M00018, complete in this genome)
Step 1: L-Aspartate => 4-Phospho-L-aspartate. ATP + L-Aspartate <=> ADP + 4-Phospho-L-aspartate (R00480, EC 2.7.2.4). Catalysed by aspartate kinase: C530_224.
Step 2: 4-Phospho-L-aspartate => L-Aspartate 4-semialdehyde. L-Aspartate 4-semialdehyde + Orthophosphate + NADP+ <=> 4-Phospho-L-aspartate + NADPH + H+ (R02291, EC 1.2.1.11). Catalysed by aspartate-semialdehyde dehydrogenase: C530_035.
Step 3: L-Aspartate 4-semialdehyde => L-Homoserine. L-Homoserine + NAD+ <=> L-Aspartate 4-semialdehyde + NADH + H+ (R01773, EC 1.1.1.3). Catalysed by homoserine dehydrogenase: C530_277. Alternatively: L-Homoserine + NADP+ <=> L-Aspartate 4-semialdehyde + NADPH + H+ (R01775, EC 1.1.1.3). Catalysed by homoserine dehydrogenase: C530_277.
Step 4: L-Homoserine => O-Phospho-L-homoserine. ATP + L-Homoserine <=> ADP + O-Phospho-L-homoserine (R01771, EC 2.7.1.39). Catalysed by homoserine kinase type II: C530_263.
Step 5: O-Phospho-L-homoserine => L-Threonine. O-Phospho-L-homoserine + H2O <=> L-Threonine + Orthophosphate (R01466, EC 4.2.3.1). Catalysed by threonine synthase: C530_278.

## Valine/isoleucine biosynthesis, pyruvate => valine / 2-oxobutanoate => isoleucine (module M00019, partly present)
Step 1: Pyruvate => (S)-2-Acetolactate. (S)-2-Acetolactate + CO2 <=> 2 Pyruvate (R00226, EC 2.2.1.6). Catalysed by acetolactate synthase I/II/III large subunit: C530_271; acetolactate synthase I/III small subunit: C530_272.
Step 2: (S)-2-Acetolactate <=> 3-Hydroxy-3-methyl-2-oxobutanoic acid (R05071, EC 1.1.1.86). Catalysed by ketol-acid reductoisomerase: C530_273.
Step 3: 3-Hydroxy-3-methyl-2-oxobutanoic acid => (R)-2,3-Dihydroxy-3-methylbutanoate. (R)-2,3-Dihydroxy-3-methylbutanoate + NADP+ <=> 3-Hydroxy-3-methyl-2-oxobutanoic acid + NADPH + H+ (R04440, EC 1.1.1.86). Catalysed by ketol-acid reductoisomerase: C530_273.
  Alternative to steps 2-3: (S)-2-Acetolactate => (R)-2,3-Dihydroxy-3-methylbutanoate. (R)-2,3-Dihydroxy-3-methylbutanoate + NADP+ <=> (S)-2-Acetolactate + NADPH + H+ (R04439, EC 1.1.1.86). Catalysed by ketol-acid reductoisomerase: C530_273.
Step 4: (R)-2,3-Dihydroxy-3-methylbutanoate => 3-Methyl-2-oxobutanoic acid. (R)-2,3-Dihydroxy-3-methylbutanoate <=> 3-Methyl-2-oxobutanoic acid + H2O (R04441, EC 4.2.1.9). Catalysed by dihydroxy-acid dehydratase: C530_043.
Step 5: 3-Methyl-2-oxobutanoic acid <=> L-Valine. Reaction R01214. No gene is listed for this step.
Step 6: New starting compound: 2-Oxobutanoate => (S)-2-Aceto-2-hydroxybutanoate. Pyruvate + 2-Oxobutanoate <=> (S)-2-Aceto-2-hydroxybutanoate + CO2 (R08648, EC 2.2.1.6). Catalysed by acetolactate synthase I/II/III large subunit: C530_271; acetolactate synthase I/III small subunit: C530_272.
Step 7: (S)-2-Aceto-2-hydroxybutanoate <=> (R)-3-Hydroxy-3-methyl-2-oxopentanoate (R05069, EC 1.1.1.86). Catalysed by ketol-acid reductoisomerase: C530_273.
Step 8: (R)-3-Hydroxy-3-methyl-2-oxopentanoate => (R)-2,3-Dihydroxy-3-methylpentanoate. (R)-2,3-Dihydroxy-3-methylpentanoate + NADP+ <=> (R)-3-Hydroxy-3-methyl-2-oxopentanoate + NADPH + H+ (R05068, EC 1.1.1.86). Catalysed by ketol-acid reductoisomerase: C530_273.
Step 9: (R)-2,3-Dihydroxy-3-methylpentanoate => (S)-3-Methyl-2-oxopentanoic acid. (R)-2,3-Dihydroxy-3-methylpentanoate <=> (S)-3-Methyl-2-oxopentanoic acid + H2O (R05070, EC 4.2.1.9). Catalysed by dihydroxy-acid dehydratase: C530_043.
Step 10: (S)-3-Methyl-2-oxopentanoic acid <=> L-Isoleucine. Reaction R02199. No gene is listed for this step.

## Histidine biosynthesis, PRPP => histidine (module M00026, partly present)
Step 1: 5-Phospho-alpha-D-ribose 1-diphosphate => 1-(5-Phospho-D-ribosyl)-ATP. 1-(5-Phospho-D-ribosyl)-ATP + Diphosphate <=> ATP + 5-Phospho-alpha-D-ribose 1-diphosphate (R01071, EC 2.4.2.17). Catalysed by ATP phosphoribosyltransferase: C530_257; ATP phosphoribosyltransferase regulatory subunit: C530_047.
Step 2: 1-(5-Phospho-D-ribosyl)-ATP => Phosphoribosyl-AMP. 1-(5-Phospho-D-ribosyl)-ATP + H2O <=> Phosphoribosyl-AMP + Diphosphate (R04035, EC 3.6.1.31). Catalysed by phosphoribosyl-ATP pyrophosphohydrolase: C530_163.
Step 3: Phosphoribosyl-AMP => 5-(5-Phospho-D-ribosylaminoformimino)-1-(5-phosphoribosyl)-imidazole-4-carboxamide. Phosphoribosyl-AMP + H2O <=> 5-(5-Phospho-D-ribosylaminoformimino)-1-(5-phosphoribosyl)-imidazole-4-carboxamide (R04037, EC 3.5.4.19). Catalysed by phosphoribosyl-AMP cyclohydrolase: C530_135.
Step 4: 5-(5-Phospho-D-ribosylaminoformimino)-1-(5-phosphoribosyl)-imidazole-4-carboxamide <=> N-(5'-Phospho-D-1'-ribulosylformimino)-5-amino-1-(5''-phospho-D-ribosyl)-4-imidazolecarboxamide (R04640, EC 5.3.1.16). Catalysed by phosphoribosylformimino-5-aminoimidazole carboxamide ribotide isomerase: C530_266.
Step 5: N-(5'-Phospho-D-1'-ribulosylformimino)-5-amino-1-(5''-phospho-D-ribosyl)-4-imidazolecarboxamide => D-erythro-1-(Imidazol-4-yl)glycerol 3-phosphate. N-(5'-Phospho-D-1'-ribulosylformimino)-5-amino-1-(5''-phospho-D-ribosyl)-4-imidazolecarboxamide + L-Glutamine <=> D-erythro-1-(Imidazol-4-yl)glycerol 3-phosphate + 1-(5'-Phosphoribosyl)-5-amino-4-imidazolecarboxamide + L-Glutamate (R04558, EC 4.3.2.10). Catalysed by imidazole glycerol-phosphate synthase subunit HisF: C530_265; imidazole glycerol-phosphate synthase subunit HisH: C530_267.
Step 6: D-erythro-1-(Imidazol-4-yl)glycerol 3-phosphate => 3-(Imidazol-4-yl)-2-oxopropyl phosphate. D-erythro-1-(Imidazol-4-yl)glycerol 3-phosphate <=> 3-(Imidazol-4-yl)-2-oxopropyl phosphate + H2O (R03457, EC 4.2.1.19). Catalysed by imidazoleglycerol-phosphate dehydratase: C530_268.
Step 7: 3-(Imidazol-4-yl)-2-oxopropyl phosphate => L-Histidinol phosphate. L-Histidinol phosphate + 2-Oxoglutarate <=> 3-(Imidazol-4-yl)-2-oxopropyl phosphate + L-Glutamate (R03243, EC 2.6.1.9). Catalysed by histidinol-phosphate aminotransferase: C530_264.
Step 8: L-Histidinol phosphate => L-Histidinol. Reaction R03013. No gene is listed for this step.
Step 9: L-Histidinol => L-Histidinal. Reaction R03012. No gene is listed for this step.
Step 10: L-Histidinal => L-Histidine. Reaction R01163. No gene is listed for this step.

## Lysine biosynthesis, succinyl-DAP pathway, aspartate => lysine (module M00016, partly present)
Step 1: L-Aspartate => 4-Phospho-L-aspartate. Reaction R00480 (C530_224), as in step 1 of module M00018.
Step 2: 4-Phospho-L-aspartate => L-Aspartate 4-semialdehyde. Reaction R02291 (C530_035), as in step 2 of module M00018.
Step 3: L-Aspartate 4-semialdehyde => (2S,4S)-4-Hydroxy-2,3,4,5-tetrahydrodipicolinate. L-Aspartate 4-semialdehyde + Pyruvate <=> (2S,4S)-4-Hydroxy-2,3,4,5-tetrahydrodipicolinate + H2O (R10147, EC 4.3.3.7). Catalysed by 4-hydroxy-tetrahydrodipicolinate synthase: C530_141.
Step 4: (2S,4S)-4-Hydroxy-2,3,4,5-tetrahydrodipicolinate => 2,3,4,5-Tetrahydrodipicolinate. Reaction R04198 or R04199. No gene is listed for this step.
Step 5: 2,3,4,5-Tetrahydrodipicolinate => N-Succinyl-2-L-amino-6-oxoheptanedioate. Succinyl-CoA + 2,3,4,5-Tetrahydrodipicolinate + H2O <=> CoA + N-Succinyl-2-L-amino-6-oxoheptanedioate (R04365, EC 2.3.1.117). Catalysed by 2,3,4,5-tetrahydropyridine-2,6-dicarboxylate N-succinyltransferase: C530_172.
Step 6: N-Succinyl-2-L-amino-6-oxoheptanedioate => N-Succinyl-LL-2,6-diaminoheptanedioate. N-Succinyl-LL-2,6-diaminoheptanedioate + 2-Oxoglutarate <=> N-Succinyl-2-L-amino-6-oxoheptanedioate + L-Glutamate (R04475, EC 2.6.1.17). Catalysed by acetylornithine/N-succinyldiaminopimelate aminotransferase: C530_233.
Step 7: N-Succinyl-LL-2,6-diaminoheptanedioate => LL-2,6-Diaminoheptanedioate. N-Succinyl-LL-2,6-diaminoheptanedioate + H2O <=> Succinate + LL-2,6-Diaminoheptanedioate (R02734, EC 3.5.1.18). Catalysed by succinyl-diaminopimelate desuccinylase: C530_173.
Step 8: LL-2,6-Diaminoheptanedioate => meso-2,6-Diaminoheptanedioate. Reaction R02735. No gene is listed for this step.
Step 9: meso-2,6-Diaminoheptanedioate => L-Lysine. Reaction R00451. No gene is listed for this step.

## Isoleucine biosynthesis, pyruvate => 2-oxobutanoate (module M00535, partly present)
Step 1: Pyruvate => (R)-2-Methylmalate. Reaction R07399. No gene is listed for this step.
Step 2: (R)-2-Methylmalate => 2-Methylmaleate. (R)-2-Methylmalate <=> 2-Methylmaleate + H2O (R03896, EC 4.2.1.35). Catalysed by 3-isopropylmalate/(R)-2-methylmalate dehydratase large subunit: C530_148; 3-isopropylmalate/(R)-2-methylmalate dehydratase small subunit: C530_033.
Step 3: 2-Methylmaleate => D-erythro-3-Methylmalate. 2-Methylmaleate + H2O <=> D-erythro-3-Methylmalate (R03898, EC 4.2.1.35). Catalysed by 3-isopropylmalate/(R)-2-methylmalate dehydratase large subunit: C530_148; 3-isopropylmalate/(R)-2-methylmalate dehydratase small subunit: C530_033.
Step 4: D-erythro-3-Methylmalate => 2-Oxobutanoate. 2-Oxobutanoate + CO2 + NADH + H+ <=> D-erythro-3-Methylmalate + NAD+ (R00994, EC 1.1.1.85). Catalysed by 3-isopropylmalate dehydrogenase: C530_034.

## Further reactions
  L-Homocysteine => L-Methionine. 5-Methyltetrahydropteroyltri-L-glutamate + L-Homocysteine <=> Tetrahydropteroyltri-L-glutamate + L-Methionine (R04405, EC 2.1.1.14). Catalysed by 5-methyltetrahydropteroyltriglutamate--homocysteine methyltransferase: C530_164.
  N-Acetyl-L-glutamate 5-semialdehyde => N-Acetylornithine. N-Acetylornithine + 2-Oxoglutarate <=> N-Acetyl-L-glutamate 5-semialdehyde + L-Glutamate (R02283, EC 2.6.1.11). Catalysed by acetylornithine/N-succinyldiaminopimelate aminotransferase: C530_233.
  L-Threonine => 2-Oxobutanoate. L-Threonine <=> 2-Oxobutanoate + Ammonia (R00996, EC 4.3.1.19). Catalysed by threonine dehydratase: C530_020.
  Carbamoyl phosphate + L-Ornithine => L-Citrulline. Carbamoyl phosphate + L-Ornithine <=> Orthophosphate + L-Citrulline (R01398, EC 2.1.3.3). Catalysed by ornithine carbamoyltransferase: C530_030.
  Chorismate <=> Prephenate (R01715, EC 5.4.99.5). Catalysed by chorismate mutase / prephenate dehydratase: C530_144.
  Prephenate => Phenylpyruvate. Prephenate <=> Phenylpyruvate + H2O + CO2 (R01373, EC 4.2.1.51). Catalysed by chorismate mutase / prephenate dehydratase: C530_144.
  Phenylpyruvate => L-Phenylalanine. L-Phenylalanine + 2-Oxoglutarate <=> Phenylpyruvate + L-Glutamate (R00694, EC 2.6.1.9). Catalysed by histidinol-phosphate aminotransferase: C530_264.
  3-(4-Hydroxyphenyl)pyruvate => L-Tyrosine. L-Tyrosine + 2-Oxoglutarate <=> 3-(4-Hydroxyphenyl)pyruvate + L-Glutamate (R00734, EC 2.6.1.9). Catalysed by histidinol-phosphate aminotransferase: C530_264.
  L-Arogenate => L-Phenylalanine. L-Arogenate <=> L-Phenylalanine + H2O + CO2 (R00691, EC 4.2.1.51). Catalysed by chorismate mutase / prephenate dehydratase: C530_144.
  D-Ribose 5-phosphate => 5-Phospho-alpha-D-ribose 1-diphosphate. ATP + D-Ribose 5-phosphate <=> AMP + 5-Phospho-alpha-D-ribose 1-diphosphate (R01049, EC 2.7.6.1). Catalysed by ribose-phosphate pyrophosphokinase: C530_249.
  3-Methyl-2-oxobutanoic acid => alpha-Isopropylmalate. alpha-Isopropylmalate + CoA <=> Acetyl-CoA + 3-Methyl-2-oxobutanoic acid + H2O (R01213, EC 2.3.3.13). Catalysed by 2-isopropylmalate synthase: C530_152.
  alpha-Isopropylmalate => (2R,3S)-3-Isopropylmalate. (2R,3S)-3-Isopropylmalate <=> alpha-Isopropylmalate (R10170, EC 4.2.1.33). Catalysed by 3-isopropylmalate/(R)-2-methylmalate dehydratase large subunit: C530_148; 3-isopropylmalate/(R)-2-methylmalate dehydratase small subunit: C530_033.
  (2R,3S)-3-Isopropylmalate => 4-Methyl-2-oxopentanoate. (2R,3S)-3-Isopropylmalate + NAD+ <=> 4-Methyl-2-oxopentanoate + CO2 + NADH + H+ (R10052, EC 1.1.1.85). Catalysed by 3-isopropylmalate dehydrogenase: C530_034.
  L-Serine => Pyruvate. L-Serine <=> Pyruvate + Ammonia (R00220, EC 4.3.1.19). Catalysed by threonine dehydratase: C530_020.

## Modules complete in this genome
  Shikimate pathway, phosphoenolpyruvate + erythrose-4P => chorismate (M00022)
  Tryptophan biosynthesis, chorismate => tryptophan (M00023)
  PRPP biosynthesis, ribose-5P => PRPP (M00005)
  Threonine biosynthesis, aspartate => homoserine => threonine (M00018)
  Leucine biosynthesis, 2-oxoisovalerate => 2-oxoisocaproate (M00432)
